Alternate Carbon Metabolism in an organism or community that the file does not name
Subsystem of lane821s003041_shovill (franciscozorrilla/soil_auxo), a genome-scale metabolic model of an organism or community that the file does not name. It holds 61 reactions and 46 genes.
The model file names no subsystems; reactions are grouped by the subsystem or pathway that their identifiers have in BiGG, VMH, KEGG or MetaCyc, so a group may be only a fragment of its pathway.

reaction | equation | compartment | EC | gene rule | PMID
2-dehydro-D-gluconate reductase (NADH) | 2-Dehydro-D-gluconate + H+ + NADH → D-Gluconate + NAD+ | cytosol | - | contig00009_162 | -
5-keto-D-gluconate 5-reductase | D-Gluconate + NAD+ ⇌ 5-Dehydro-D-gluconate + H+ + NADH | cytosol | - | - | -
2-dehydro-D-gluconate reductase (NADPH) | 2-Dehydro-D-gluconate + H+ + NADPH → D-Gluconate + NADP+ | cytosol | 1.1.1.215 | contig00009_162 | -
N-acetylglucosamine-6-phosphate deacetylase | N-Acetyl-D-glucosamine 6-phosphate + H2O → Acetate + D-Glucosamine 6-phosphate | cytosol | 3.5.1.25 | contig00002_348 | -
Glucosamine-6-phosphate deaminase | D-Glucosamine 6-phosphate + H2O → D-Fructose 6-phosphate + Ammonium | cytosol | 3.5.99.6 | contig00010_155 | -
Mannose-6-phosphate isomerase | D-Mannose 6-phosphate ⇌ D-Fructose 6-phosphate | cytosol | 5.3.1.8 | - | -
Alcohol dehydrogenase (glycerol) | D-Glyceraldehyde + H+ + NADH ⇌ Glycerol + NAD+ | cytosol | 1.1.1.21, 1.1.1.72 | contig00002_82 or contig00008_189 | -
Glycerol kinase | ATP + Glycerol → ADP + Glycerol 3-phosphate + H+ | cytosol | 2.7.1.30 | contig00022_76 | -
Alcohol dehydrogenase (butanol) | Butanol + NAD+ ⇌ Butanal + H+ + NADH | cytosol | 1.1.1.- | contig00002_82 | -
Aldehyde dehydrogenase (butanal, NAD) | Butanal + H2O + NAD+ → Butyrate (n-C4:0) + 2 H+ + NADH | cytosol | - | contig00031_10 | -
Acetyl-CoA:butyrate-CoA transferase | Acetyl-CoA + Butyrate (n-C4:0) → Acetate + Butanoyl-CoA | cytosol | 2.8.3.8 | - | -
Aldehyde dehydrogenase (propanal, NADP) | H2O + NADP+ + Propanal → 2 H+ + NADPH + Propionate (n-C3:0) | cytosol | - | contig00023_11 | -
Propionate kinase | ADP + Propanoyl phosphate ⇌ ATP + Propionate (n-C3:0) | cytosol | 2.7.2.15 | - | -
Allantoate amidohydrolase | Allantoate + 2 H2O + 2 H+ → CO2 + 2 Ammonium + (-)-Ureidoglycolate | cytosol | 3.5.3.9 | - | -
Arginine deiminase | L-Arginine + H2O → L-Citrulline + Ammonium | cytosol | 3.5.3.6 | contig00019_9 | -
6-phospho-beta-glucosidase | 6-Phospho-beta-D-glucosyl-(1,4)-D-glucose + H2O → D-Glucose 6-phosphate + D-Glucose | cytosol | - | - | -
Phosphoglucomutase | D-Glucose 1-phosphate ⇌ D-Glucose 6-phosphate | cytosol | 5.4.2.2, 5.4.2.5, 5.4.2.8 | contig00033_14 | -
3,5-cyclic-nucleotide phosphodiesterase | Cyclic diguanosine monophosphate + H2O → 5-Phosphoguanylyl(3->5)guanosine + H+ | cytosol | - | contig00008_131 or contig00009_126 or contig00010_68 or contig00016_106 or contig00017_93 or contig00021_49 or contig00021_96 or contig00022_84 | -
2,3-diaminopropionate amonnia lyase | 2,3-diaminopropionate + H2O + H+ → 2 Ammonium + Pyruvate | cytosol | 4.3.1.15 | contig00002_3 | -
2,4-dihydroxyhept-2-ene-1,7-dioic acid aldolase | 2,4-Dihydroxyhept-2-enedioate → Pyruvate + Succinic semialdehyde | cytosol | 4.1.2.52 | - | -
Deoxyribokinase | ATP + Deoxyribose → 2-Deoxy-D-ribose 5-phosphate + ADP + H+ | cytosol | 2.7.1.15 | contig00004_54 | -
Deoxyribose-phosphate aldolase | 2-Deoxy-D-ribose 5-phosphate → Acetaldehyde + Glyceraldehyde 3-phosphate | cytosol | 4.1.2.4 | contig00006_77 | -
Aldehyde dehydrogenase (acetaldehyde, NAD) | Acetaldehyde + H2O + NAD+ → Acetate + 2 H+ + NADH | cytosol | 1.2.1.3, 1.2.1.5 | contig00009_160 or contig00015_137 or contig00031_10 | -
Aldehyde dehydrogenase (acetaldehyde, NADP) | Acetaldehyde + H2O + NADP+ → Acetate + 2 H+ + NADPH | cytosol | 1.2.1.-, 1.2.1.4, 1.2.1.5 | contig00023_11 | -
Tagatose-bisphosphate aldolase | D-Tagatose 1,6-biphosphate ⇌ Dihydroxyacetone phosphate + Glyceraldehyde 3-phosphate | cytosol | 4.1.2.40 | - | -
Alkaline phosphatase | Dihydroxyacetone phosphate + H2O → Dihydroxyacetone + Phosphate | cytosol | 3.1.3.1, 3.1.3.2 | contig00010_21 | -
Dihydroxyacetone phosphotransferase | Dihydroxyacetone + Phosphoenolpyruvate → Dihydroxyacetone phosphate + Pyruvate | cytosol | 2.7.1.121 | contig00002_39 | -
Phosphopentomutase 2 (deoxyribose) | 2-Deoxy-D-ribose 1-phosphate ⇌ 2-Deoxy-D-ribose 5-phosphate | cytosol | 5.4.2.7 | contig00001_225 | -
Beta-fructofuranosidase | H2O + Sucrose 6-phosphate → D-Fructose + D-Glucose 6-phosphate | cytosol | 3.2.1.26 | - | -
Formyl-CoA Transferase | Formyl-CoA(4-) + Oxalate ⇌ Formate + Oxalyl-CoA | cytosol | 2.8.3.16 | contig00009_92 | -
Gamma-glutamyl-gamma aminobutyric acid dehydrogenase | Gamma-glutamyl-gamma-butyraldehyde + H2O + NADP+ ⇌ Gamma-glutamyl-gamma aminobutyric acid + 2 H+ + NADPH | cytosol | 1.2.1.- | contig00015_137 | -
Hydroxypyruvate reductase (NADH) | H+ + Hydroxypyruvate + NADH → (R)-Glycerate + NAD+ | cytosol | 1.1.1.26, 1.1.1.29, 1.1.1.81 | contig00009_162 | -
Tartronate semialdehyde reductase | 2-Hydroxy-3-oxopropanoate + H+ + NADH ⇌ (R)-Glycerate + NAD+ | cytosol | 1.1.1.60 | contig00017_91 | -
Hydroxypyruvate reductase (NADPH) | H+ + Hydroxypyruvate + NADPH → (R)-Glycerate + NADP+ | cytosol | 1.1.1.79, 1.1.1.81 | contig00009_162 | -
Acetyl-CoA:hexanoate-CoA transferase | Acetyl-CoA + Hexanoate (n-C6:0) → Acetate + Hexanoyl-CoA (n-C6:0CoA) | cytosol | 2.8.3.8 | - | -
Myo-Inositol:oxygen oxidoreductase | Myo-Inositol + O2 ⇌ D-Glucuronate + H2O + H+ | cytosol | 1.13.99.1 | - | -
B-galactosidase | H2O + Lactose → D-Galactose + D-Glucose | periplasm | 3.2.1.108, 3.2.1.23 | - | -
Lactaldehyde dehydrogenase | H2O + L-Lactaldehyde + NAD+ → 2 H+ + L-Lactate + NADH | cytosol | 1.2.1.22 | contig00031_10 | -
Lacaldehyde reductase (S-propane-1,2-diol forming) | H+ + L-Lactaldehyde + NADH ⇌ (S)-Propane-1,2-diol + NAD+ | cytosol | 1.1.1.77 | contig00017_87 | -
Malate decarboxylating oxidoreductase (decarboxylating) | D-Malate + NAD+ → CO2 + NADH + Pyruvate | cytosol | 1.1.1.83 | contig00017_9 | -
3-Methylbutanoyl-CoA:(acceptor) 2,3-oxidoreductase | FAD + Isovaleryl-CoA ⇌ 3-Methylbut-2-enoyl-CoA + FADH2 | cytosol | 1.3.8.4, 1.3.8.7, 1.3.99.10 | contig00009_165 | -
2-oxopent-4-enoate hydratase | H2O + 2-Oxopent-4-enoate → 4-Hydroxy-2-oxopentanoate | cytosol | 4.2.1.80 | contig00010_115 | -
4-hydroxy-2-oxopentanoate aldolase | 4-Hydroxy-2-oxopentanoate → Acetaldehyde + Pyruvate | cytosol | 4.1.2.n4, 4.1.3.39 | contig00010_113 | -
Phenylacetate-CoA ligase | ATP + CoA + Phenylacetic acid → AMP + Phenylacetyl-CoA + Diphosphate | cytosol | 6.2.1.30 | contig00003_153 or contig00014_53 | -
Phosphofructokinase | ATP + D-Tagatose 6-phosphate → ADP + H+ + D-Tagatose 1,6-biphosphate | cytosol | 2.7.1.11, 2.7.1.144, 2.7.1.56 | contig00002_113 | -
Phosphomannomutase | D-Mannose 1-phosphate ⇌ D-Mannose 6-phosphate | cytosol | 5.4.2.8 | contig00013_111 | -
Phosphopentomutase | Alpha-D-Ribose 1-phosphate ⇌ Alpha-D-Ribose 5-phosphate | cytosol | 5.4.2.2, 5.4.2.7 | contig00001_225 | -
Ribokinase | ATP + D-Ribose → ADP + H+ + Alpha-D-Ribose 5-phosphate | cytosol | 2.7.1.15 | contig00004_54 | -
UDPglucose 4-epimerase | UDPglucose ⇌ UDPgalactose | cytosol | 5.1.3.2 | contig00014_46 or contig00022_81 | -
Acyl-CoA dehydrogenase (pentanoyl-CoA) | FAD + Pentanoyl-CoA ⇌ FADH2 + Pent-2-enoyl-CoA | cytosol | - | contig00001_177 or contig00009_165 or contig00013_16 | -
Amylomaltase (maltohexaose) | Maltose + Maltohexaose → D-Glucose + Maltoheptaose | cytosol | 2.4.1.25 | - | -
Maltodextrin glucosidase (maltoheptaose) | H2O + Maltoheptaose → D-Glucose + Maltohexaose | cytosol | 3.2.1.20 | contig00014_91 | -
Maltodextrin glucosidase (maltohexaose) | H2O + Maltohexaose → D-Glucose + Maltopentaose | cytosol | 3.2.1.20 | contig00014_91 | -
Maltodextrin glucosidase (maltopentaose) | H2O + Maltopentaose → D-Glucose + Maltotetraose | cytosol | 3.2.1.20, 3.2.1.74 | contig00014_91 | -
Maltodextrin glucosidase (maltotetraose) | H2O + Maltotetraose → D-Glucose + Maltotriose | cytosol | - | contig00014_91 | -
Maltodextrin glucosidase (maltotriose) | H2O + Maltotriose → D-Glucose + Maltose | cytosol | 3.2.1.20 | contig00014_91 | -
Methylmalonyl-CoA decarboxylase | H+ + (S)-Methylmalonyl-CoA → CO2 + Propanoyl-CoA | cytosol | 4.1.1.41, 4.1.1.9 | - | -
Propanoyl-CoA: succinate CoA-transferase | Propanoyl-CoA + Succinate → Propionate (n-C3:0) + Succinyl-CoA | cytosol | 2.8.3.1 | contig00009_175 | -
Methylmalonyl-CoA mutase | Succinyl-CoA → (S)-Methylmalonyl-CoA | cytosol | - | contig00004_187 | -
Methylmalonyl-CoA epimerase | (R)-Methylmalonyl-CoA ⇌ (S)-Methylmalonyl-CoA | cytosol | 5.1.99.1 | contig00004_182 | -
Methylmalonyl-CoA mutase | Succinyl-CoA → (R)-Methylmalonyl-CoA | cytosol | 5.4.99.2 | contig00004_187 or contig00013_26 | -